Bacteroides_uniformis (ChildrenGutMicrobialGEMs): Peptidoglycan biosynthesis
Organism: Bacteroides uniformis
6 reactions.

- H2O + Bactoprenyl diphosphate → H+ + Phosphate + Undecaprenylphosphate in the cyrosol. Undecaprenyl-diphosphate phosphohydrolase (EC 3.6.1.27), no gene assigned.
- UDP-N-acetylmuramoyl-L-alanyl-D-glutamyl-6-carboxy-L-lysyl-D-alanyl- D-alanine + Undecaprenylphosphate ⇌ UMP + Undecaprenyl-diphospho-N-acetylmuramoyl-L-alanyl-D-glutamyl-meso-2-6-diaminopimeloyl-D-alanyl-D-alanine in the cyrosol. UDPMurAc(oyl-L-Ala-D-gamma-Glu-L-Lys-D-Ala-D-Ala):undecaprenyl- (EC 2.7.8.13), no gene assigned.
- Undecaprenylphosphate + UDPMurAc(oyl-L-Ala-D-gamma-Glu-L-Lys-D-Ala-D-Ala) ⇌ UMP + MurAc(oyl-L-Ala-D-gamma-Glu-L-Lys-D-Ala-D-Ala)-diphospho- undecaprenol in the cyrosol. UDPMurAc(oyl-L-Ala-D-gamma-Glu-L-Lys-D-Ala-D-Ala):undecaprenyl- (EC 2.7.8.13), no gene assigned.
- UDP-N-acetylglucosamine + MurAc(oyl-L-Ala-D-gamma-Glu-L-Lys-D-Ala-D-Ala)-diphospho- undecaprenol ⇌ UDP + Undecaprenyl-diphospho-N-acetylmuramoyl-(N-acetylglucosamine)-L-alanyl-gamma-D-glutamyl-L-lysyl-D-alanyl-D-alanine in the cyrosol. UDP-N-acetylglucosamine-N-acetylmuramyl-(pentapeptide)pyrophosphoryl-undecaprenol N-acetylglucosamine transferase (EC 2.4.1.227), no gene assigned.
- ATP + NH3 + Undecaprenyl-diphospho-N-acetylmuramoyl-(N-acetylglucosamine)-L-alanyl-gamma-D-glutamyl-L-lysyl-D-alanyl-D-alanine → H+ + ADP + Phosphate + Undecaprenyl-diphospho-N-acetylmuramoyl-(N-acetylglucosamine)-L-alanyl-D-isoglutaminyl-L-lysyl-D-alanyl-D-alanine in the cyrosol. Undecaprenyl-diphospho-N-acetylmuramoyl-(N-acetylglucosamine)- (EC 6.3.1.2), no gene assigned.
- UDP-N-acetylglucosamine + Undecaprenyl-diphospho-N-acetylmuramoyl-L-alanyl-D-glutamyl-meso-2-6-diaminopimeloyl-D-alanyl-D-alanine ⇌ UDP + Undecaprenyl-diphospho-N-acetylmuramoyl--N-acetylglucosamine-L-ala-D-glu-meso-2-6-diaminopimeloyl-D-ala-D-ala in the cyrosol. UDP-N-acetylglucosamine-N-acetylmuramyl-(pentapeptide)pyrophosphoryl-undecaprenol N-acetylglucosamine transferase (EC 2.4.1.227), no gene assigned.